Imatm1 (ssbio/Alveolar-Macrophage): Arginine and proline metabolism
Organism: Homo sapiens
14 reactions and 27 genes.

reaction | equation | compartment | EC | gene rule | PMID
MAR03832: L-Arginine iminohydrolase | arginine + H2O → citrulline + H+ + NH3 | cytosol | 3.5.3.6 | - | -
MAR03956: carbonate hydro-lyase (carbon-dioxide-forming) | CO2 + H2O ⇌ H+ + HCO3- | mitochondria | 4.2.1.1 | CA5B or CA5A | -
MAR04075: S-adenosylmethioninamine:putrescine 3-aminopropyltransferase | putrescine + S-adenosylmethioninamine → 5-methylthioadenosine + H+ + spermidine | cytosol | 2.5.1.16 | SRM | 2730590, 3109311
MAR04077: S-adenosylmethioninamine:spermidine 3-aminopropyltransferase | S-adenosylmethioninamine + spermidine → 5-methylthioadenosine + H+ + spermine | cytosol | 2.5.1.16, 2.5.1.22 | SMS or SRM | 2730590, 3109311
MAR06938 | CoA + H+ + N1-acetylspermidine ⇌ acetyl-CoA + spermidine | cytosol | 2.3.1.57 | SAT1 or SAT2 | 10978316
MAR08603: acetyl-CoA:putrescine N-acetyltransferase | acetyl-CoA + putrescine → CoA + H+ + N-acetylputrescine | cytosol | 2.3.1.57 | SAT1 or SAT2 | -
MAR08604: N-Acetylputrescine:oxygen oxidoreductase(deaminating)(flavin-containing) | H2O + N-acetylputrescine + O2 → H+ + H2O2 + N4-acetylaminobutanal + NH3 | cytosol | 1.4.3.4 | AOC1 or MAOB or AOC3 or AOC2 or MAOA | -
MAR08605: N4-Acetylaminobutanal:NAD+ oxidoreductase | H2O + N4-acetylaminobutanal + NAD+ → 4-acetamidobutanoate + 2 H+ + NADH | cytosol | 1.2.1.3 | ALDH3A2 or ALDH2 or ALDH1B1 or ALDH9A1 or ALDH7A1 | -
MAR06965: spermidine:NAD+ oxidoreductase | dehydrospermidine + H+ + NADH ⇌ NAD+ + spermidine | cytosol | 2.5.1.46 | DHPS | 9188485
MAR04190: L-arginine,NADPH:oxygen oxidoreductase (N-(omega)-hydroxyarginine-forming) | arginine + H+ + NADPH + O2 ⇌ H2O + N-(omega)-hydroxyarginine + NADP+ | cytosol | 1.14.13.39 | NOS2 or NOS1 or NOS3 | 11125020, 7515853
MAR06966 | 1,3-diaminopropane + 1-pyrroline ⇌ dehydrospermidine | cytosol | 2.5.1.46 | DHPS | 9188485
MAR08425: N2-Acetyl-L-ornithine amidohydrolase | H2O + N-acetylornithine ⇌ acetate + ornithine | cytosol | 3.5.1.14 | ACY1 | -
MAR08426: L-Arginine amidinohydrolase | arginine + H2O → ornithine + urea | mitochondria | 3.5.3.1 | ARG2 | -
MAR08427 | ADP + creatine-phosphate + H+ ⇌ ATP + creatine | mitochondria | 2.7.3.2 | CKM or CKMT2 or CKB or CKMT1A or CKMT1B | -

Genes: CA5B, CA5A, SRM, SMS, NOS2, NOS1, NOS3, SAT1, SAT2, DHPS, ACY1, ARG2, CKM, CKMT2, CKB, CKMT1A, CKMT1B, AOC1, MAOB, AOC3, AOC2, MAOA, ALDH3A2, ALDH2, ALDH1B1, ALDH9A1, ALDH7A1